Lactobacillus rhamnosus strain WQ2 (Tjmoutinho/Lactobacillus): Fructose and mannose metabolism
Organism: Lacticaseibacillus rhamnosus
10 reactions and 17 genes.
The model file names no subsystems; reactions are grouped by the subsystem or pathway that their identifiers have in BiGG, VMH, KEGG or MetaCyc, so a group may be only a fragment of its pathway.

reaction | equation | compartment | EC | gene rule | PMID
rxn03886_c: D-sorbitol-6-phosphate:NAD 2-oxidoreductase | NAD + Sorbitol 6-phosphate ⇌ NADH + H+ + D-fructose-6-phosphate | cytosol | 1.1.1.140 | 47715_._249_._peg_._2948 or 47715_._249_._peg_._2948 | -
rxn02262_c: ATP:6-deoxy-L-galactose 1-phosphotransferase | ATP + L-Fucose ⇌ ADP + H+ + L-Fucose 1-phosphate | cytosol | 2.7.1.52 | 47715_._249_._peg_._939 | -
rxn00627_c: ATP:D-fructose 1-phosphotransferase | ATP + D-Fructose ⇌ ADP + H+ + D-fructose-1-phosphate | cytosol | 2.7.1.3 | 47715_._249_._peg_._1579 | -
rxn01492_c: ATP:D-fructose-1-phosphate 6-phosphotransferase | ATP + D-fructose-1-phosphate ⇌ ADP + H+ + D-fructose-1,6-bisphosphate | cytosol | 2.7.1.56 | ((47715_._249_._peg_._209 or 47715_._249_._peg_._2275 or 47715_._249_._peg_._2947) and 47715_._249_._peg_._939) or 47715_._249_._peg_._198 | -
rxn01870_c: D-Fructose 1-phosphate D-glyceraldehyde-3-phosphate-lyase | D-fructose-1-phosphate ⇌ Glycerone-phosphate + D-Glyceraldehyde | cytosol | 4.1.2.13 | 47715_._249_._peg_._2803 or 47715_._249_._peg_._64 | -
rxn01621_c: L-Rhamnulose-1-phosphate lactaldehyde-lyase | L-Rhamnulose 1-phosphate ⇌ Glycerone-phosphate + L-Lactaldehyde | cytosol | 4.1.2.19 | (47715_._249_._peg_._1595 or 47715_._249_._peg_._2315) or 47715_._249_._peg_._2810 | -
rxn02263_c: L-fucose aldose-ketose-isomerase | L-Fucose ⇌ L-Fuculose | cytosol | 5.3.1.25, 5.3.1.3 | 47715_._249_._peg_._2314 | -
rxn01761_c: L-Rhamnose ketol-isomerase | L-Rhamnose ⇌ L-Rhamnulose | cytosol | 5.3.1.14 | 47715_._249_._peg_._2316 or 47715_._249_._peg_._2316 | -
rxn02161_c: ATP:L-rhamnulose 1-phosphotransferase | ATP + L-Rhamnulose ⇌ ADP + H+ + L-Rhamnulose 1-phosphate | cytosol | 2.7.1.5 | 47715_._249_._peg_._2313 or 47715_._249_._peg_._2318 | -
rxn01329_c: D-Mannose 6-phosphate 1,6-phosphomutase | D-mannose-6-phosphate ⇌ D-Mannose1-phosphate | cytosol | 5.4.2.8 | 47715_._249_._peg_._464 | -

Genes: 47715_._249_._peg_._209, 47715_._249_._peg_._2275, 47715_._249_._peg_._2947, 47715_._249_._peg_._939, 47715_._249_._peg_._198, 47715_._249_._peg_._2313, 47715_._249_._peg_._2318, 47715_._249_._peg_._2948, 47715_._249_._peg_._1579, 47715_._249_._peg_._2803, 47715_._249_._peg_._64, 47715_._249_._peg_._2314, 47715_._249_._peg_._2316, 47715_._249_._peg_._1595, 47715_._249_._peg_._2315, 47715_._249_._peg_._2810, 47715_._249_._peg_._464